Path2Models BMID000000140909: Reactions with no subsystem (part 2 of 4)
Organism: Pseudomonas aeruginosa (strain ATCC 15692 / PAO1 / 1C / PRS 101 / LMG 12228)
516 reactions and 468 genes.

129. MNXR20330_i, EC 1.3.1.9
   H(+) + NADH(2-) + a trans-2-enoyl-[acyl-carrier protein] <-> a 2,3,4-saturated fatty acyl-[acp] + NAD(+)  (intracellular)
   Genes: MetaCyc_GCXG_2019_MONOMER

130. MNXR20331_i, EC 1.3.1.10
   H(+) + a trans-2-enoyl-[acyl-carrier protein] + NADPH <-> NADP(+) + a 2,3,4-saturated fatty acyl-[acp]  (intracellular)

131. MNXR20969_i, EC 1.1.1.100
   H(+) + a 3-oxo-cis-Δ9-hexadecenoyl-[acp] + NADPH <-> a 3R-hydroxy cis Δ9-hexadecenoyl-[acp] + NADP(+)  (intracellular)

132. MNXR22954_i, EC 1.3.1.34
   H(+) + NADP(+) + a trans-3-enoyl-CoA <-> a 2-trans-4-cis-dienoyl-CoA + NADPH  (intracellular)
   Genes: MetaCyc_GCXG_3318_MONOMER or MetaCyc_GCXG_5092_MONOMER

133. MNXR23932_i, EC 1.1.1.100
   H(+) + a 3-oxo-stearoyl-[acp] + NADPH <-> a (R)-3-hydroxystearoyl-[acp] + NADP(+)  (intracellular)

134. MNXR19616_i, EC 1.1.1.100
   H(+) + NADPH + a 3-oxoacyl-[acp] <-> NADP(+) + a (3R)-3-hydroxyacyl-[acyl-carrier protein]  (intracellular)
   Genes: MetaCyc_GCXG_361_MONOMER or MetaCyc_GCXG_3192_MONOMER or MetaCyc_GCXG_3627_MONOMER or MetaCyc_GCXG_4331_MONOMER or MetaCyc_GCXG_4642_MONOMER or MetaCyc_GCXG_5063_MONOMER

135. MNXR37452_i
   2 holo-[acyl-carrier protein] + a 3-(3-hydroxyalkanoyloxy)alkanoate <-> 2 a (3R)-3-hydroxyacyl-[acyl-carrier protein]  (intracellular)

136. MNXR19611_i, EC 4.2.1.59
   H2O + a trans-2-enoyl-[acyl-carrier protein] <-> a (3R)-3-hydroxyacyl-[acyl-carrier protein]  (intracellular)

137. RXN-11766
   a 3-oxoacyl-[acp] + NADPH + H(+) <-> a (3R)-3-hydroxyacyl-[acyl-carrier protein] + NADP(+)  (intracellular)
   Genes: MetaCyc_GCXG_361_MONOMER or MetaCyc_GCXG_3192_MONOMER or MetaCyc_GCXG_3627_MONOMER or MetaCyc_GCXG_4331_MONOMER or MetaCyc_GCXG_4642_MONOMER or MetaCyc_GCXG_5063_MONOMER

138. MNXR32099_i, EC 1.3.1.54
   H(+) + NADPH + precorrin-6A <-> NADP(+) + precorrin-6B  (intracellular)
   Genes: MetaCyc_GCXG_3132_MONOMER

139. MNXR23871_i, EC 1.1.1.100
   H(+) + NADPH + a 3-oxo-decanoyl-[acp] <-> NADP(+) + an (R)-3-hydroxydecanoyl-[acp]  (intracellular)

140. FABAUNSATDEHYDR-RXN
   an (R)-3-hydroxydecanoyl-[acp] <-> a trans-Δ2-decenoyl-[acp] + H2O  (intracellular)
   Genes: MetaCyc_GCXG_1817_MONOMER

141. MNXR20037_i, EC 5.3.3.14
   a cis-Δ3-decenoyl-[acp] <-> a trans-Δ2-decenoyl-[acp]  (intracellular)

142. NADPH2:quinone oxidoreductase, EC 1.6.5.5
   a quinone + NADPH <-> NADP(+) + semiquinone  (intracellular)
   Genes: MetaCyc_GCXG_202_MONOMER or MetaCyc_GCXG_2896_MONOMER
   KEGG R02364

143. MNXR23892_i, EC 1.1.1.100
   H(+) + a 3-oxo-cis-vaccenoyl-[acp] + NADPH <-> a (R)-3-hydroxy-cis-vaccenoyl-[acp] + NADP(+)  (intracellular)

144. MNXR23893_i, EC 4.2.1.59
   a (R)-3-hydroxy-cis-vaccenoyl-[acp] <-> a cis-vaccen-2-enoyl-[acp] + H2O  (intracellular)

145. NADPH:quinone oxidoreductase, EC 1.6.5.10, 1.6.5.2
   H(+) + a quinone + NADPH <-> a quinol + NADP(+)  (intracellular)
   Genes: MetaCyc_GCXG_5255_MONOMER
   KEGG R07359

146. MNXR37177_i, EC 1.1.5.4
   a quinone + (S)-malate <-> a quinol + oxaloacetate  (intracellular)
   Genes: MetaCyc_GCXG_3692_MONOMER or MetaCyc_GCXG_4901_MONOMER

147. citrate oxaloacetate-lyase (forming acetate from the pro-S carboxymethyl group of citrate), EC 4.1.3.6
   citrate <-> acetate + oxaloacetate  (intracellular)
   Genes: PA0883 or gltA
   KEGG R00362

148. O3-acetyl-L-serine:thiosulfate 2-amino-2-carboxyethyltransferase (reducing, L-cysteine-forming), EC 2.5.1.47, 2.5.1.49, 4.2.99.8
   H(+) + thioredoxin + trioxidosulfanidosulfate(1-) + O-acetyl-L-serine zwitterion <-> thioredoxin disulfide + acetate + L-cysteine zwitterion + HSO(3)(-)  (intracellular)
   Genes: cysM or PA1061 or PA2104 or cysK or metY
   KEGG R04859

149. O-acetyl-L-homoserine:methanethiol 3-amino-3-carboxypropyltransferase, EC 2.5.1.49, 4.2.99.10
   H(+) + acetate + L-methionine zwitterion <-> methanethiol + O-acetyl-L-homoserine zwitterion  (intracellular)
   Genes: MetaCyc_GCXG_5305_MONOMER
   KEGG R00651

150. MNXR32316_i, EC 2.1.1.152
   H(+) + S-adenosyl-L-homocysteine + acetate + precorrin-6A <-> precorrin-5(8-) + S-adenosyl-L-methionine + H2O  (intracellular)

151. MNXR62389_i, EC 2.1.1.197
   S-adenosyl-L-homocysteine + malonyl-CoA methyl ester <-> S-adenosyl-L-methionine + malonyl-CoA  (intracellular)

152. MNXR61852_i, EC 6.4.1.2
   H(+) + ADP + phosphate + malonyl-CoA <-> acetyl-CoA(4-) + ATP + bicarbonate  (intracellular)
   Genes: MetaCyc_GCXG_3341_MONOMER or MetaCyc_GCXG_3880_MONOMER or MetaCyc_GCXG_5726_MONOMER

153. MNXR6389_i, EC 6.4.1.5
   H(+) + 3-(4-methylpent-3-en-1-yl)pent-2-enedioyl-CoA + ADP + phosphate <-> cis-geranoyl-CoA(4-) + ATP + bicarbonate  (intracellular)
   Genes: MetaCyc_GCXG_3111_MONOMER or MetaCyc_GCXG_3114_MONOMER

154. MNXR6776_i, EC 4.1.1.31
   oxaloacetate + phosphate <-> bicarbonate + phosphoenolpyruvate  (intracellular)

155. MNXR62030_i, EC 6.4.1.4
   H(+) + ADP + phosphate + 3-methylglutaconyl-CoA <-> ATP + bicarbonate + 3-methylcrotonyl-CoA  (intracellular)
   Genes: MetaCyc_GCXG_2225_MONOMER or MetaCyc_GCXG_2227_MONOMER

156. MNXR62331_i, EC 1.2.1.27
   H(+) + NADH(2-) + bicarbonate + propanoyl-CoA <-> CoA + H2O + NAD(+) + (S)-methylmalonate semialdehyde  (intracellular)

157. MNXR20704_i, EC 1.2.1.3
   H2O + octanal + NAD(+) <-> 2 H(+) + NADH(2-) + octanoate  (intracellular)

158. MNXR37719_i, EC 1.5.1.-
   5,6,7,8-tetrahydrobiopterin + NAD(+) <-> H(+) + NADH(2-) + 7,8-dihydrobiopterin  (intracellular)

159. MNXR37718_i, EC 4.2.1.96
   4a-hydroxytetrahydrobiopterin <-> H2O + 7,8-dihydrobiopterin  (intracellular)
   Genes: MetaCyc_GCXG_1065_MONOMER

160. MNXR61444_i, EC 1.1.1.211, 1.1.1.35
   H(+) + NADH(2-) + 3-oxo-fatty acyl-CoA(4-) <-> a (3S)-3-hydroxyacyl-CoA + NAD(+)  (intracellular)

161. MNXR20333_i, EC 4.2.1.17, 4.2.1.74
   H2O + a trans-2-enoyl-CoA <-> a (3S)-3-hydroxyacyl-CoA  (intracellular)
   Genes: MetaCyc_GCXG_936_MONOMER or MetaCyc_GCXG_1443_MONOMER or MetaCyc_GCXG_1836_MONOMER or MetaCyc_GCXG_1955_MONOMER or MetaCyc_GCXG_2034_MONOMER or MetaCyc_GCXG_3063_MONOMER or MetaCyc_GCXG_3666_MONOMER or MetaCyc_GCXG_3831_MONOMER

162. MNXR20609_i, EC 5.1.2.3
   a (3R)-3-hydroxyacyl-CoA <-> a (3S)-3-hydroxyacyl-CoA  (intracellular)

163. MNXR22917_i, EC 1.8.1.4
   H(+) + NADH(2-) + a [2-oxoglutarate dehydrogenase E2 protein] N6-lipoyl-L-lysine <-> a [2-oxoglutarate dehydrogenase E2 protein] N6-dihydrolipoyl-L-lysine + NAD(+)  (intracellular)

164. MNXR63852_i, EC 2.3.1.61
   H(+) + a [2-oxoglutarate dehydrogenase E2 protein] N6-dihydrolipoyl-L-lysine + succinyl-CoA <-> CoA + a [2-oxoglutarate dehydrogenase E2 protein] N6-S-succinyldihydrolipoyl-L-lysine  (intracellular)
   Genes: MetaCyc_GCXG_1793_MONOMER

165. MNXR19607_i, EC 1.2.4.2
   2 H(+) + a [2-oxoglutarate dehydrogenase E2 protein] N6-lipoyl-L-lysine + 2-oxoglutarate <-> a [2-oxoglutarate dehydrogenase E2 protein] N6-S-succinyldihydrolipoyl-L-lysine + CO(2)  (intracellular)
   Genes: MetaCyc_GCXG_1792_MONOMER

166. MNXR24112_i, EC 1.2.4.1
   H(+) + pyruvate + a [pyruvate dehydrogenase E2 protein] N6-lipoyl-L-lysine <-> CO(2) + a [pyruvate dehydrogenase E2 protein] N6-S-acetyldihydrolipoyl-L-lysine  (intracellular)
   Genes: MetaCyc_GCXG_3656_MONOMER or MetaCyc_GCXG_3657_MONOMER

167. MNXR52040_i, EC 1.1.5.6
   2 H(+) + formate + a menaquinone <-> H(+) + CO(2) + a menaquinol  (intracellular)
   Genes: MetaCyc_GCXG_5088_MONOMER or MetaCyc_GCXG_5089_MONOMER or MetaCyc_GCXG_5090_MONOMER

168. MNXR52112_i, EC 1.3.5.4
   succinate(2-) + a menaquinone <-> a menaquinol + fumarate(2-)  (intracellular)

169. MNXR62553_i, EC 1.7.5.2
   H2O + dinitrogen oxide + a menaquinone <-> 2 nitric oxide + a menaquinol  (intracellular)

170. MNXR52452_i, EC 1.1.5.4
   a menaquinol + oxaloacetate <-> a menaquinone + (S)-malate  (intracellular)
   Genes: MetaCyc_GCXG_3692_MONOMER or MetaCyc_GCXG_4901_MONOMER

171. MNXR63934_i, EC 1.3.5.3
   protoporphyrinogen(2-) + 3 a menaquinone <-> 3 a menaquinol + Protoporphyrin  (intracellular)

172. MNXR62051_i, EC 1.7.2.1
   H2O + nitric oxide + ferricytochrome c <-> 2 H(+) + nitrite + a reduced c-type cytochrome  (intracellular)

173. MNXR62093_i, EC 1.7.2.-
   nitrite + H2O + ferricytochrome c <-> a reduced c-type cytochrome + nitrate  (intracellular)

174. MNXR61915_i, EC 1.11.1.5
   2 H2O + 2 ferricytochrome c <-> 2 a reduced c-type cytochrome + hydrogen peroxide  (intracellular)
   Genes: MetaCyc_GCXG_4848_MONOMER

175. MNXR62554_i, EC 1.7.2.4
   H2O + 2 ferricytochrome c + dinitrogen <-> 2 H(+) + 2 a reduced c-type cytochrome + dinitrogen oxide  (intracellular)
   Genes: MetaCyc_GCXG_3632_MONOMER

176. MNXR62050_i, EC 1.7.2.5
   H2O + 2 ferricytochrome c + dinitrogen oxide <-> 2 H(+) + 2 a reduced c-type cytochrome + 2 nitric oxide  (intracellular)

177. MNXR61914_i, EC 1.9.3.1
   2 H2O + 4 ferricytochrome c <-> 4 a reduced c-type cytochrome + dioxygen  (intracellular)
   Genes: MetaCyc_GCXG_284_MONOMER or MetaCyc_GCXG_285_MONOMER or MetaCyc_GCXG_287_MONOMER or MetaCyc_GCXG_703_MONOMER or MetaCyc_GCXG_1758_MONOMER or MetaCyc_GCXG_1762_MONOMER

178. MNXR26467_i, EC 1.7.3.3
   H(+) + urate + H2O + dioxygen <-> 5-hydroxyisouric acid + hydrogen peroxide  (intracellular)
   Genes: MetaCyc_GCXG_2579_MONOMER

179. alkane,reduced-flavoprotein:oxygen oxidoreductase (RH-hydroxylating), EC 1.14.14.1
   H2O + an oxidized flavoprotein + a primary alcohol <-> a reduced flavoprotein + A + dioxygen  (intracellular)
   Genes: MetaCyc_GCXG_2687_MONOMER or MetaCyc_GCXG_3569_MONOMER
   KEGG R04122

180. MNXR61712_i, EC 3.2.1.52
   an N-acetyl-β-D-hexosaminide + H2O <-> an N-acetyl-β-D-hexosamine + A  (intracellular)
   Genes: MetaCyc_GCXG_3230_MONOMER

181. chloride:hydrogen-peroxide oxidoreductase, EC 1.11.1.10, 1.11.1.-
   2 H2O + chloride salt <-> H(+) + hydrogen peroxide + A + Cl(-)  (intracellular)
   Genes: MetaCyc_GCXG_2933_MONOMER
   KEGG R00052

182. MNXR61974_i, EC 2.5.1.18
   H(+) + 2,4-dinitrophenyl-S-glutathione + Cl(-) <-> 1-chloro-2,4-dinitrobenzene + glutathione  (intracellular)
   Genes: MetaCyc_GCXG_655_MONOMER or MetaCyc_GCXG_1235_MONOMER or MetaCyc_GCXG_1388_MONOMER or MetaCyc_GCXG_1862_MONOMER or MetaCyc_GCXG_2103_MONOMER or MetaCyc_GCXG_2685_MONOMER or MetaCyc_GCXG_3032_MONOMER or MetaCyc_GCXG_3043_MONOMER or MetaCyc_GCXG_3261_MONOMER or MetaCyc_GCXG_4654_MONOMER

183. S-(2-Hydroxyacyl)glutathione hydrolase, EC 3.1.2.6
   H2O + S-(2-hydroxyacyl)glutathione <-> glutathione + 2-hydroxy carboxylate  (intracellular)
   Genes: MetaCyc_GCXG_2026_MONOMER
   KEGG R04090

184. MNXR20437_i, EC 2.5.1.18
   glutathione + RX <-> HX + a glutathione-toxin conjugate  (intracellular)
   Genes: MetaCyc_GCXG_655_MONOMER or MetaCyc_GCXG_1235_MONOMER or MetaCyc_GCXG_1388_MONOMER or MetaCyc_GCXG_1862_MONOMER or MetaCyc_GCXG_2103_MONOMER or MetaCyc_GCXG_2685_MONOMER or MetaCyc_GCXG_3032_MONOMER or MetaCyc_GCXG_3043_MONOMER or MetaCyc_GCXG_3261_MONOMER or MetaCyc_GCXG_4654_MONOMER

185. MNXR21779_i, EC 1.14.13.-
   2 H(+) + NADH(2-) + 5-methyl-phenazine-1-carboxylate + dioxygen <-> CO(2) + H2O + pyocyanin + NAD(+)  (intracellular)

186. MNXR20554_i, EC 1.2.4.4
   (S)-3-methyl-2-oxovalerate + an [apo BCAA dehydrogenase E2 protein] N6-lipoyl-L-lysine <-> [lipoamide acyltransferase] N6-S-[2-methylbutanoyl]dihydrolipoyl-L-lysine + CO(2)  (intracellular)
   Genes: MetaCyc_GCXG_2462_MONOMER or MetaCyc_GCXG_3655_MONOMER or MetaCyc_GCXG_4394_MONOMER

187. RXN-7712
   2-oxoglutarate + CO(2) + NADPH <-> D-threo-isocitrate(3-) + NADP(+)  (intracellular)
   Genes: MetaCyc_GCXG_2839_MONOMER or MetaCyc_GCXG_2840_MONOMER

188. MNXR444_i, EC 4.2.1.3
   H2O + cis-aconitate(3-) <-> D-threo-isocitrate(3-)  (intracellular)
   Genes: MetaCyc_GCXG_985_MONOMER or MetaCyc_GCXG_1769_MONOMER

189. MNXR3069_i, EC 1.1.1.42
   D-threo-isocitrate(3-) + NADP(+) <-> CO(2) + 2-oxoglutarate + NADPH  (intracellular)
   Genes: MetaCyc_GCXG_2839_MONOMER or MetaCyc_GCXG_2840_MONOMER

190. MNXR61480_i, EC 1.2.7.3
   CO(2) + 2 reduced ferredoxin + succinyl-CoA <-> CoA + 2 oxidized ferredoxin + 2-oxoglutarate  (intracellular)

191. MNXR61625_i
   CoA + 2-oxoglutarate + NAD(+) <-> NADH(2-) + CO(2) + succinyl-CoA  (intracellular)
   Genes: MetaCyc_GCXG_1792_MONOMER

192. MNXR63213_i, EC 2.3.1.174
   CoA + 3-oxoadipyl-CoA(5-) <-> acetyl-CoA(4-) + succinyl-CoA  (intracellular)
   Genes: MetaCyc_GCXG_408_MONOMER

193. MNXR61631_i, EC 2.8.3.6
   3-oxoadipate + succinyl-CoA <-> 3-oxoadipyl-CoA(5-) + succinate(2-)  (intracellular)

194. MNXR55084_i, EC 1.4.3.-, 1.4.3.16
   H(+) + succinate(2-) + Iminoaspartate <-> L-aspartate(1-) + fumarate(2-)  (intracellular)
   Genes: MetaCyc_GCXG_952_MONOMER

195. MNXR20784_i, EC 6.3.4.5
   H(+) + canavaninosuccinate + diphosphate(3-) + AMP <-> O-ureidohomoserine + ATP + L-aspartate(1-)  (intracellular)
   Genes: MetaCyc_GCXG_3765_MONOMER

196. MNXR23556_i, EC 2.1.3.-
   carbamoyl phosphate(2-) + L-canaline <-> O-ureidohomoserine + phosphate  (intracellular)
   Genes: MetaCyc_GCXG_3777_MONOMER or MetaCyc_GCXG_5454_MONOMER

197. MNXR22505_i, EC 4.3.2.1
   L-canavanine + fumarate(2-) <-> canavaninosuccinate  (intracellular)
   Genes: MetaCyc_GCXG_5547_MONOMER

198. MNXR3074_i, EC 4.1.3.1
   D-threo-isocitrate(3-) <-> succinate(2-) + glyoxylate  (intracellular)
   Genes: MetaCyc_GCXG_2850_MONOMER

199. glycine:NAD+ oxidoreductase (deaminating), EC 1.4.1.1, 1.4.1.10
   H2O + glycine + NAD(+) <-> H(+) + NADH(2-) + NH4(+) + glyoxylate  (intracellular)
   Genes: MetaCyc_GCXG_2657_MONOMER or MetaCyc_GCXG_5496_MONOMER
   KEGG R00365

200. MNXR26379_i, EC 1.17.1.4
   2 H(+) + NADH(2-) + urate <-> 9H-xanthine + H2O + NAD(+)  (intracellular)
   Genes: MetaCyc_GCXG_1727_MONOMER or MetaCyc_GCXG_1728_MONOMER

201. MNXR23378_i, EC 1.8.1.4
   H(+) + NADH(2-) + a [glycine-cleavage complex H protein] N6-lipoyl-L-lysine <-> a [glycine-cleavage complex H protein] N6-dihydrolipoyl-L-lysine + NAD(+)  (intracellular)
   Genes: MetaCyc_GCXG_1794_MONOMER or MetaCyc_GCXG_2463_MONOMER or MetaCyc_GCXG_5107_MONOMER

202. MNXR23954_i, EC 1.3.1.9
   H(+) + NADH(2-) + a trans hexadecenoyl-[acp] <-> a palmitoyl-[acp] + NAD(+)  (intracellular)

203. MNXR6821_i, EC 1.1.1.11
   H(+) + NADH(2-) + D-xylulose <-> D-arabinitol + NAD(+)  (intracellular)

204. Dihydrolipoamide:NAD+ oxidoreductase, EC 1.8.1.4
   H(+) + NADH(2-) + lipoamide <-> (R)-dihydrolipoamide + NAD(+)  (intracellular)
   Genes: MetaCyc_GCXG_1794_MONOMER or MetaCyc_GCXG_2463_MONOMER or MetaCyc_GCXG_5107_MONOMER
   KEGG R01698

205. MNXR55828_i, EC 2.3.1.12
   (R)-dihydrolipoamide + acetyl-CoA(4-) <-> CoA + S-acetyldihydrolipoamide  (intracellular)
   Genes: MetaCyc_GCXG_5296_MONOMER

206. MNXR37261_i, EC 1.14.13.83
   H2O + NAD(+) + precorrin-3B <-> H(+) + NADH(2-) + precorrin-3A(7-) + dioxygen  (intracellular)
   Genes: MetaCyc_GCXG_3129_MONOMER

207. MNXR64215_i, EC 1.1.1.-
   H2O + 2 NAD(+) + UDP-N-acetyl-alpha-D-mannosamine <-> 3 H(+) + 2 NADH(2-) + UDP-N-acetyl-beta-D-mannosaminouronate  (intracellular)

208. MNXR56888_i, EC 2.4.1.180
   H(+) + UDP + beta-D-ManNAcA-(1->4)-alpha-D-GlcNAc-1-diphospho-ditrans,octacis-undecaprenol <-> N-acetyl-D-glucosaminyldiphospho-ditrans,octacis-undecaprenol + UDP-N-acetyl-beta-D-mannosaminouronate  (intracellular)

209. UDP-N-acetyl-D-glucosamine:undecaprenyl-phosphate N-acetyl-D-glucosamine phosphotransferase, EC 2.7.8.33
   UDP-N-acetyl-alpha-D-glucosamine(2-) + ditrans,octacis-undecaprenyl phosphate <-> N-acetyl-D-glucosaminyldiphospho-ditrans,octacis-undecaprenol + UMP(2-)  (intracellular)
   KEGG R08856

210. MNXR36198_i, EC 2.7.8.13
   UDP-N-acetylmuramoyl-L-alanyl-gamma-D-glutamyl-L-lysyl-D-alanyl-D-alanine(3-) + ditrans,octacis-undecaprenyl phosphate <-> undecaprenyldiphosphonato-N-acetylmuramoyl-L-alanyl-D-gamma-glutamyl-L-lysyl-D-alanyl-D-alanine + UMP(2-)  (intracellular)
   Genes: MetaCyc_GCXG_4669_MONOMER

211. MNXR62269_i, EC 2.7.8.-
   UDP-N-acetylmuramoyl-L-alanyl-D-glutamyl-6-carboxy-L-lysyl-D-alanyl-D-alanine + trans,octacis-decaprenyl phosphate <-> N-acetylmuramoyl-pentapeptide-diphospho-decaprenol + UMP(2-)  (intracellular)
   Genes: MetaCyc_GCXG_4669_MONOMER

212. MNXR62270_i, EC 2.4.1.227
   H(+) + N-acetylglucosamine--N-acetylmuramyl-(pentapeptide) pyrophosphoryl-decaprenol + UDP <-> N-acetylmuramoyl-pentapeptide-diphospho-decaprenol + UDP-N-acetyl-alpha-D-glucosamine(2-)  (intracellular)
   Genes: MetaCyc_GCXG_4666_MONOMER

213. MNXR38095_i, EC 2.3.1.129
   UDP-N-acetyl-alpha-D-glucosamine(2-) + an (3R)-3-hydroxymyristoyl-[acp] <-> UDP-3-O-[(3R)-3-hydroxytetradecanoyl]-N-acetyl-alpha-D-glucosamine + holo-[acyl-carrier protein]  (intracellular)
   Genes: MetaCyc_GCXG_3885_MONOMER

214. MNXR37468_i
   CoA + CO(2) + holo-[acyl-carrier protein] + 2-heptyl-4-quinolone <-> anthraniloyl-CoA(4-) + a 3-oxo-decanoyl-[acp]  (intracellular)

215. MNXR37882_i, EC 2.3.1.41
   CO(2) + a 3-oxo-decanoyl-[acp] + holo-[acyl-carrier protein] <-> an octanoyl-[acp] + a malonyl-[acp]  (intracellular)

216. MNXR24531_i, EC 2.3.1.41
   CoA + CO(2) + a 3-oxo-behenoyl-[acp] <-> icosanoyl-CoA(4-) + a malonyl-[acp]  (intracellular)
   Genes: MetaCyc_GCXG_1199_MONOMER or MetaCyc_GCXG_3522_MONOMER or MetaCyc_GCXG_3571_MONOMER

217. MNXR61508_i, EC 2.3.1.41
   CO(2) + a 3-oxoacyl-[acp] + holo-[acyl-carrier protein] <-> a malonyl-[acp] + acyl-[acyl-carrier protein]  (intracellular)
   Genes: MetaCyc_GCXG_277_MONOMER or MetaCyc_GCXG_5456_MONOMER

218. MNXR38093_i, EC 2.3.1.191
   H(+) + UDP-2,3-bis(3-hydroxytetradecanoyl)-D-glucosamine(2-) + holo-[acyl-carrier protein] <-> UDP-3-O-[(3R)-3-hydroxytetradecanoyl]-D-glucosamine(1-) + an (3R)-3-hydroxymyristoyl-[acp]  (intracellular)
   Genes: MetaCyc_GCXG_3887_MONOMER

219. MNXR23878_i, EC 1.1.1.100
   H(+) + NADPH + a 3-oxo-myristoyl-[acp] <-> NADP(+) + an (3R)-3-hydroxymyristoyl-[acp]  (intracellular)

220. MNXR52397_i, EC 1.14.13.-
   H2O + NADPH + magnesium-protoporphyrin IX 13-monomethyl ester <-> 3 H(+) + NADP(+) + 131-hydroxy-magnesium-protoporphyrin IX 13-monomethyl ester  (intracellular)

221. MNXR37827_i, EC 1.14.13.-
   3 H(+) + NADP(+) + 131-oxo-magnesium-protoporphyrin IX 13-monomethyl ester <-> NADPH + 131-hydroxy-magnesium-protoporphyrin IX 13-monomethyl ester  (intracellular)

222. Ferredoxin:NADP+ oxidoreductase, EC 1.18.1.2
   H(+) + 2 reduced ferredoxin + NADP(+) <-> 2 oxidized ferredoxin + NADPH  (intracellular)
   Genes: MetaCyc_GCXG_3637_MONOMER
   KEGG R01195

223. MNXR63647_i
   H(+) + GDP-4-dehydro-3,6-dideoxymannose + NADPH <-> GDP-L-colitose + NADP(+)  (intracellular)

224. MNXR24265_i, EC 1.6.5.-
   3 H(+) + methyl-1,4-benzoquinone + NADPH <-> methyl-1,4-benzoquinol + NADP(+)  (intracellular)
   Genes: MetaCyc_GCXG_5255_MONOMER

225. MNXR63284_i, EC 1.1.1.36
   H(+) + NADPH + acetoacetyl-CoA <-> (R)-3-hydroxybutanoyl-CoA(4-) + NADP(+)  (intracellular)
   Genes: MetaCyc_GCXG_3192_MONOMER

226. MNXR3146_i, EC 1.1.1.86
   H(+) + (S)-2-hydroxy-2-ethyl-3-oxobutanoate + NADPH <-> (2R,3R)-2,3-dihydroxy-3-methylpentanoate + NADP(+)  (intracellular)

227. MNXR62274_i, EC 1.2.1.77
   H2O + NADP(+) + 3,4-dehydroadipyl-CoA semialdehyde <-> 2 H(+) + NADPH + cis-3,4-dehydroadipyl-CoA  (intracellular)

228. MNXR63202_i
   2 H(+) + 2,3-didehydroadipoyl-CoA <-> cis-3,4-dehydroadipyl-CoA  (intracellular)

229. MNXR23868_i, EC 1.1.1.100
   H(+) + NADPH + a 3-oxo-octanoyl-[acp] <-> a (R)-3-hydroxyoctanoyl-[acp] + NADP(+)  (intracellular)

230. MNXR23882_i, EC 1.1.1.100
   H(+) + NADPH + a 3-oxo-palmitoyl-[acp] <-> an (R)-3-hydroxypalmitoyl-[acp] + NADP(+)  (intracellular)

231. MNXR37828_i, EC 1.14.13.-
   3 H(+) + NADP(+) + divinyl protochlorophyllide a <-> NADPH + 131-oxo-magnesium-protoporphyrin IX 13-monomethyl ester  (intracellular)

232. nitric oxide, NADPH2:oxygen oxidoreductase, EC 1.14.12.17
   H(+) + 2 nitrate + NADP(+) <-> 2 nitric oxide + 2 dioxygen + NADPH  (intracellular)
   Genes: MetaCyc_GCXG_2880_MONOMER
   KEGG R05725

233. L-phenylalanine,tetrahydrobiopterin:oxygen oxidoreductase(4-hydroxylating), EC 1.14.16.1
   5,6,7,8-tetrahydrobiopterin + dioxygen + L-phenylalanine <-> 4a-hydroxytetrahydrobiopterin + L-tyrosine zwitterion  (intracellular)
   Genes: MetaCyc_GCXG_1066_MONOMER
   KEGG R07211

234. R07465
   2-iminoacetate + C15815 + L-tyrosine zwitterion <-> 4-methyl-5-(2-phosphonatooxyethyl)thiazole(2-)  (intracellular)
   Genes: thiG
   KEGG R07465

235. R07464
   4-methyl-5-(2-phosphonatooxyethyl)thiazole(2-) <-> C15815 + 1-deoxy-D-xylulose 5-phosphate(2-) + L-tyrosine zwitterion  (intracellular)
   Genes: thiG
   KEGG R07464

236. MNXR24802_i, EC 2.8.1.10
   2-iminoacetate + 1-deoxy-D-xylulose 5-phosphate(2-) + a thiocarboxy-adenylated-[ThiS-Protein] <-> a ThiS sulfur-carrier protein + 2 H2O + (R,Z)- 2-(2-carboxy-4-methylthiazol-5(2H)-ylidene)ethyl phosphate  (intracellular)
   Genes: MetaCyc_GCXG_562_MONOMER

237. MNXR24017_i, EC 2.7.7.73
   diphosphate(3-) + a carboxy-adenylated-[ThiS sulfur-carrier protein] <-> a ThiS sulfur-carrier protein + ATP  (intracellular)

238. MNXR37809_i, EC 1.13.11.11, 1.13.11.52
   2 H(+) + dioxygen + L-tryptophan zwitterion <-> N-formylkynurenine  (intracellular)

239. MNXR37029_i, EC 3.5.1.9
   H2O + N-formylkynurenine <-> 3 H(+) + L-kynurenine zwitterion + formate  (intracellular)
   Genes: MetaCyc_GCXG_2294_MONOMER

240. MNXR37985_i
   H2O + 4-deoxy-4-formamido-α-L-arabinopyranosyl ditrans,octacis-undecaprenyl phosphate <-> 4-amino-4-deoxy-alpha-L-arabinopyranosyl ditrans,octacis-undecaprenyl phosphate + formate  (intracellular)

241. MNXR63857_i, EC 2.4.2.43
   2 4-amino-4-deoxy-alpha-L-arabinopyranosyl ditrans,octacis-undecaprenyl phosphate + Kdo2-lipid A(6-) <-> (beta-L-Ara4N)2-(KDO)2-lipid A(2-) + 2 ditrans,octacis-undecaprenyl phosphate  (intracellular)
   Genes: MetaCyc_GCXG_3796_MONOMER

242. MNXR63867_i, EC 2.7.8.30
   UDP + 4-deoxy-4-formamido-α-L-arabinopyranosyl ditrans,octacis-undecaprenyl phosphate <-> UDP-4-deoxy-4-formamido-beta-L-arabinose + ditrans,octacis-undecaprenyl phosphate  (intracellular)

243. MNXR37353_i, EC 4.1.2.44
   H(+) + H2O + 2,3-dihydroxy-2,3-dihydrobenzoyl-CoA(4-) <-> formate + 3,4-dehydroadipyl-CoA semialdehyde  (intracellular)

244. GTP 7,8-8,9-dihydrolase, EC 3.5.4.16
   H2O + GTP <-> H(+) + formate + 7,8-dihydroneopterin 3'-triphosphate(4-)  (intracellular)
   Genes: MetaCyc_GCXG_1881_MONOMER or MetaCyc_GCXG_3678_MONOMER
   KEGG R00424

245. Formyl-L-methionyl peptide amidohydrolase, EC 3.5.1.88
   H2O + formyl-L-methionyl peptide <-> H(+) + formate + methionyl peptide  (intracellular)
   Genes: MetaCyc_GCXG_198_MONOMER or MetaCyc_GCXG_1325_MONOMER
   KEGG R05635

246. glycinamide ribonucleotide transformylase, EC 2.1.2.-
   H(+) + N(2)-formyl-N(1)-(5-phospho-D-ribosyl)glycinamide(2-) + ADP + phosphate <-> ATP + formate + N(1)-(5-phospho-D-ribosyl)glycinamide(1-)  (intracellular)
   Genes: MetaCyc_GCXG_1143_MONOMER or MetaCyc_GCXG_3992_MONOMER
   KEGG R06974

247. superoxide:superoxide oxidoreductase, EC 1.15.1.1
   2 H(+) + 2 superoxide <-> hydrogen peroxide + dioxygen  (intracellular)
   Genes: MetaCyc_GCXG_4619_MONOMER or MetaCyc_GCXG_4724_MONOMER
   KEGG R00275

248. Octane,reduced-rubredoxin:oxygen 1-oxidoreductase, EC 1.14.15.3
   H2O + octan-1-ol + an oxidized rubredoxin <-> dioxygen + octane + a reduced rubredoxin  (intracellular)
   Genes: MetaCyc_GCXG_1729_MONOMER or MetaCyc_GCXG_2787_MONOMER
   KEGG R02879

249. benzoyl-CoA,NADPH:oxygen oxidoreductase (2,3-hydroxylating), EC 1.14.12.21
   H(+) + benzoyl-CoA + dioxygen + NADPH <-> 2,3-dihydroxy-2,3-dihydrobenzoyl-CoA(4-) + NADP(+)  (intracellular)
   KEGG R09555

250. MNXR21512_i, EC 1.3.1.10
   H(+) + an enoylpimelyl-[acp] methyl ester + NADPH <-> a pimelyl-[acp] methyl ester + NADP(+)  (intracellular)

251. MNXR21513_i, EC 3.1.1.85
   H(+) + a pimelyl-[acp] + methanol <-> a pimelyl-[acp] methyl ester + H2O  (intracellular)

252. MNXR24132_i, EC 1.3.1.10
   H(+) + a trans-Δ3-cis-Δ5-dodecenoyl-[acp] + NADPH <-> a cis-Δ5-dodecenoyl-[acp] + NADP(+)  (intracellular)

253. MNXR22677_i
   H(+) + N-acetyl-L-2-aminoadipate 6-phosphate + NADPH <-> N-acetyl-L-2-aminoadipate semialdehyde + NADP(+) + phosphate  (intracellular)
   Genes: MetaCyc_GCXG_846_MONOMER

254. N,N-dimethyl-1,4-phenylenediamine, aniline:NADP+ oxidoreductase, EC 1.7.1.6
   2 H(+) + 4-(dimethylamino)azobenzene + 2 NADPH <-> N,N-dimethyl-1,4-phenylenediamine + 2 NADP(+) + aniline  (intracellular)
   Genes: MetaCyc_GCXG_2175_MONOMER or MetaCyc_GCXG_3457_MONOMER
   KEGG R05711

255. MNXR63915_i, EC 1.7.1.-
   2 H(+) + 2 NADH(2-) + 2-(4-dimethylaminophenyl)diazenylbenzoate <-> anthranilate + N,N-dimethyl-1,4-phenylenediamine + 2 NAD(+)  (intracellular)
   Genes: MetaCyc_GCXG_976_MONOMER

256. MNXR62429_i, EC 1.1.1.35
   H(+) + NADH(2-) + acetoacetyl-CoA <-> (S)-3-hydroxybutanoyl-CoA(4-) + NAD(+)  (intracellular)

257. MNXR5767_i, EC 1.1.1.-, 1.1.1.41
   H(+) + NADH(2-) + oxalatosuccinate(3-) <-> D-threo-isocitrate(3-) + NAD(+)  (intracellular)
   Genes: MetaCyc_GCXG_2839_MONOMER or MetaCyc_GCXG_2840_MONOMER

258. MNXR61473_i, EC 1.8.1.4
   H(+) + NADH(2-) + a [lipoyl-carrier protein] N6-lipoyl-L-lysine <-> a [lipoyl-carrier protein] N6-dihydrolipoyl-L-lysine + NAD(+)  (intracellular)
   Genes: MetaCyc_GCXG_1794_MONOMER or MetaCyc_GCXG_2463_MONOMER or MetaCyc_GCXG_5107_MONOMER

259. 3-methyl-2-oxobutanoate:NAD+ oxidoreductase (CoA-mehtylpropanoylating), EC 1.2.1.25
   CoA + 3-methyl-2-oxobutanoate + NAD(+) <-> NADH(2-) + CO(2) + isobutyryl-CoA  (intracellular)
   Genes: MetaCyc_GCXG_2460_MONOMER or MetaCyc_GCXG_2461_MONOMER
   KEGG R01210